SRR9220302.asm1 (Gibbons-Lab/2021_microbiome_course_data): Threonine and Lysine Metabolism
Organism: an organism or community that the file does not name
16 reactions and 20 genes.
The model file names no subsystems; reactions are grouped by the subsystem or pathway that their identifiers have in BiGG, VMH, KEGG or MetaCyc, so a group may be only a fragment of its pathway.

1. Aspartate kinase, EC 2.7.2.4
   L-Aspartate + ATP ⇌ 4-Phospho-L-aspartate + ADP  (cytosol)
   Genes: k141_53_48 or k141_73_41
   Rhea 23776, 23777; KEGG R00480; MetaNetX MNXR96085

2. Aspartate-semialdehyde dehydrogenase, EC 1.2.1.11
   L-Aspartate 4-semialdehyde + NADP+ + Phosphate ⇌ 4-Phospho-L-aspartate + H+ + NADPH  (cytosol)
   Genes: k141_53_50
   Rhea 24284, 24285; KEGG R02291; MetaNetX MNXR96039

3. L-allo-threonine dehydrogenase, EC 1.1.1.381
   L-Allo-threonine + NADP+ ⇌ L-2-Amino-3-oxobutanoate + H+ + NADPH  (cytosol)
   Rhea 30055, 30056; KEGG R10851; MetaNetX MNXR96121

4. Homoserine dehydrogenase (NADPH), EC 1.1.1.3
   L-Homoserine + NADP+ ⇌ L-Aspartate 4-semialdehyde + H+ + NADPH  (cytosol)
   Genes: k141_22_33 or k141_53_48
   Rhea 15761, 15762; KEGG R01775; MetaNetX MNXR100734

5. Dihydrodipicolinate synthase
   L-Aspartate 4-semialdehyde + Pyruvate → 2,3-Dihydrodipicolinate + 2 H2O + H+  (cytosol)
   Genes: k141_73_22
   Rhea 14845, 14846; MetaNetX MNXR125801

6. Dihydrodipicolinate reductase (NADPH), EC 1.3.1.26
   2,3-Dihydrodipicolinate + H+ + NADPH → NADP+ + 2,3,4,5-Tetrahydrodipicolinate  (cytosol)
   Genes: k141_73_23
   MetaNetX MNXR134418

7. Tetrahydrodipicolinate succinylase, EC 2.3.1.117
   H2O + Succinyl-CoA + 2,3,4,5-Tetrahydrodipicolinate → CoA + N-Succinyl-2-L-amino-6-oxoheptanedioate  (cytosol)
   Genes: k141_26_62 or k141_59_71
   Rhea 17325, 17326; KEGG R04365; MetaNetX MNXR104806

8. Succinyldiaminopimelate transaminase, EC 2.6.1.17
   2-Oxoglutarate + N-Succinyl-LL-2,6-diaminoheptanedioate ⇌ L-Glutamate + N-Succinyl-2-L-amino-6-oxoheptanedioate  (cytosol)
   Genes: k141_39_5 or k141_52_5 or k141_59_90 or k141_69_14
   Rhea 11960, 11961; KEGG R04475; MetaNetX MNXR104301

9. Homoserine kinase, EC 2.7.1.39
   ATP + L-Homoserine → ADP + H+ + O-Phospho-L-homoserine  (cytosol)
   Genes: k141_22_34
   Rhea 13985, 13986; KEGG R01771; MetaNetX MNXR100737

10. Threonine synthase, EC 4.2.3.1
   H2O + O-Phospho-L-homoserine → Phosphate + L-Threonine  (cytosol)
   Genes: k141_59_120
   Rhea 10840, 10841; KEGG R01466; MetaNetX MNXR104846

11. Threonine aldolase, EC 4.1.2.48, 4.1.2.5
   L-Threonine → Acetaldehyde + Glycine  (cytosol)
   Genes: k141_59_121 or k141_59_50
   Rhea 19625, 19626; KEGG R00751; MetaNetX MNXR104833

12. Succinyl-diaminopimelate desuccinylase, EC 3.5.1.18
   H2O + N-Succinyl-LL-2,6-diaminoheptanedioate → LL-2,6-Diaminoheptanedioate + Succinate  (cytosol)
   Genes: k141_22_41
   Rhea 22608, 22609; KEGG R02734; MetaNetX MNXR104300

13. Diaminopimelate epimerase, EC 5.1.1.7
   LL-2,6-Diaminoheptanedioate ⇌ Meso-2,6-Diaminoheptanedioate  (cytosol)
   Genes: k141_42_43
   Rhea 15393, 15394; KEGG R02735; MetaNetX MNXR97143

14. Diaminopimelate decarboxylase, EC 4.1.1.20
   Meso-2,6-Diaminoheptanedioate + H+ → CO2 + L-Lysine  (cytosol)
   Genes: k141_22_32
   Rhea 15101, 15102; KEGG R00451; MetaNetX MNXR97141

15. Lysine decarboxylase, EC 4.1.1.18
   H+ + L-Lysine → 1,5-Diaminopentane + CO2  (cytosol)
   Genes: k141_46_25
   Rhea 22352, 22353; KEGG R00462; MetaNetX MNXR101256

16. L-allo-Threonine Aldolase
   L-Allo-threonine → Acetaldehyde + Glycine  (cytosol)
   Genes: k141_59_121